Atrazine degradation in Latilactobacillus sakei
Subsystem of Lactobacillus sakei strain RI-404 (Tjmoutinho/Lactobacillus), a genome-scale metabolic model of Latilactobacillus sakei. It holds 4 reactions and 4 genes.
The model file names no subsystems; reactions are grouped by the subsystem or pathway that their identifiers have in BiGG, VMH, KEGG or MetaCyc, so a group may be only a fragment of its pathway.

reaction | equation | compartment | EC | gene rule | PMID
rxn04779 | H2O + H+ + Cyromazine <=> NH3 + N-Cyclopropylammeline | cytosol | 3.5.4.- | 1599__SBML_DOT(SBML_DOT__peg_._1824 | -
rxn04780 | H2O + H+ + N-Cyclopropylammeline <=> NH3 + N-Cyclopropylammelide | cytosol | 3.5.4.- | 1599__SBML_DOT(SBML_DOT__peg_._1824 | -
rxn04781 | H2O + H+ + N-Cyclopropylammelide <=> Cyanuric acid + Cyclopropylamine | cytosol | 3.5.4.- | 1599__SBML_DOT(SBML_DOT__peg_._1824 | -
biuret amidohydrolase | H2O + Biuret <=> NH3 + Allophanate | cytosol | 3.5.1.84 | 1599__SBML_DOT(SBML_DOT__peg_._1807 or 1599__SBML_DOT(SBML_DOT__peg_._652 | -